# Fructose and mannose metabolism - Phaeobacter sp. LSS9
KEGG pathway phq00051
Organism: Phaeobacter sp. LSS9 (Prokaryotes > Bacteria > Alphaproteobacteria > Phaeobacter)
The steps and any description are KEGG's general ones. This genome's genes are matched to them by orthology.
Class: Metabolism > Carbohydrate metabolism

GDP-Man biosynthesis, Fru-6P => GDP-Man (module M01000, complete in this genome):
(1) D-Fructose 6-phosphate <=> D-Mannose 6-phosphate. D-Mannose 6-phosphate <=> D-Fructose 6-phosphate (R00772, EC 5.3.1.8). Catalysed by mannose-1-phosphate guanylyltransferase / mannose-6-phosphate isomerase: D1820_18455, D1820_05280.
(2) D-Mannose 6-phosphate <=> D-Mannose 1-phosphate (R01818, EC 5.4.2.8). Catalysed by phosphomannomutase / phosphoglucomutase: D1820_07065.
(3) D-Mannose 1-phosphate => GDP-mannose. GTP + D-Mannose 1-phosphate <=> Diphosphate + GDP-mannose (R00885, EC 2.7.7.13). Catalysed by mannose-1-phosphate guanylyltransferase / mannose-6-phosphate isomerase: D1820_18455, D1820_05280.

GDP-D-Rha biosynthesis, GDP-Man => GDP-D-Rha (module M01018, complete in this genome):
(1) GDP-mannose => GDP-4-dehydro-6-deoxy-D-mannose. GDP-mannose <=> GDP-4-dehydro-6-deoxy-D-mannose + H2O (R00888, EC 4.2.1.47). Catalysed by GDPmannose 4,6-dehydratase: gmd (D1820_18465), gmd (D1820_14015).
(2) GDP-4-dehydro-6-deoxy-D-mannose <=> GDP-6-deoxy-D-mannose. GDP-6-deoxy-D-mannose + NAD+ <=> GDP-4-dehydro-6-deoxy-D-mannose + NADH + H+ (R03397, EC 1.1.1.281). Catalysed by GDP-4-dehydro-6-deoxy-D-mannose reductase: D1820_14000. Alternatively: GDP-6-deoxy-D-mannose + NADP+ <=> GDP-4-dehydro-6-deoxy-D-mannose + NADPH + H+ (R03399, EC 1.1.1.281). Catalysed by GDP-4-dehydro-6-deoxy-D-mannose reductase: D1820_14000.

Further reactions:
- GDP-4-dehydro-6-deoxy-D-mannose => GDP-L-fucose. GDP-L-fucose + NADP+ <=> GDP-4-dehydro-6-deoxy-D-mannose + NADPH + H+ (R05692, EC 1.1.1.271). Catalysed by GDP-L-fucose synthase: D1820_18460.
- D-Fructose => D-Fructose 6-phosphate. ATP + D-Fructose <=> ADP + D-Fructose 6-phosphate (R00760, EC 2.7.1.4). Catalysed by fructokinase: D1820_08715.
- D-Fructose 1,6-bisphosphate => D-Fructose 6-phosphate. D-Fructose 1,6-bisphosphate + H2O <=> D-Fructose 6-phosphate + Orthophosphate (R00762, EC 3.1.3.11). Catalysed by fructose-1,6-bisphosphatase II / sedoheptulose-1,7-bisphosphatase: glpX (D1820_00095).
- D-Fructose 1,6-bisphosphate <=> D-Glyceraldehyde 3-phosphate. D-Fructose 1,6-bisphosphate <=> Glycerone phosphate + D-Glyceraldehyde 3-phosphate (R01068, EC 4.1.2.13). Catalysed by fructose-bisphosphate aldolase, class I: D1820_06850; fructose-bisphosphate aldolase, class II: D1820_16640.
- D-Glyceraldehyde 3-phosphate <=> Glycerone phosphate (R01015, EC 5.3.1.1). Catalysed by triosephosphate isomerase (TIM): D1820_05785.
- D-Fructose 1-phosphate <=> Glycerone phosphate + D-Glyceraldehyde (R02568, EC 4.1.2.13). Catalysed by fructose-bisphosphate aldolase, class I: D1820_06850; fructose-bisphosphate aldolase, class II: D1820_16640.
- D-Mannose => D-Mannose 6-phosphate. Protein N(pi)-phospho-L-histidine + D-Mannose <=> Protein histidine + D-Mannose 6-phosphate (R02630, EC 2.7.1.191). Catalysed by mannose PTS system EIIA component: D1820_10500.
- alpha-D-Glucose <=> D-Fructose (R00878, EC 5.3.1.5). Catalysed by xylose isomerase: xylA (D1820_03000).
- L-Fuculose 1-phosphate => (S)-Lactaldehyde + Glycerone phosphate. L-Fuculose 1-phosphate <=> Glycerone phosphate + (S)-Lactaldehyde (R02262, EC 4.1.2.17). Catalysed by L-fuculose-phosphate aldolase: D1820_04100.
- D-Allose 6-phosphate <=> D-Allulose 6-phosphate (R09030, EC 5.3.1.6). Catalysed by ribose 5-phosphate isomerase B: rpiB (D1820_01120).
- Mannitol <=> D-Fructose. Mannitol + NAD+ <=> D-Fructose + NADH + H+ (R00868, EC 1.1.1.67). Catalysed by mannitol 2-dehydrogenase: D1820_02710.

Modules complete in this genome:
- GDP-L-Fuc biosynthesis, GDP-Man => GDP-L-Fuc (M01016)
- GDP-Man biosynthesis, Fru-6P => GDP-Man (M01000)
- GDP-D-Rha biosynthesis, GDP-Man => GDP-D-Rha (M01018)
